inosine-5'-phosphate biosynthesis III in an organism or community that the file does not name
Subsystem of output_orthofinder_from_IAI1 (PaulineGHG/aucomana), a genome-scale metabolic model of an organism or community that the file does not name. It holds 5 reactions and 5 genes.

1. fused IMP cyclohydrolase; phosphoribosylaminoimidazolecarboxamide formyltransferase (IMPCYCLOHYDROLASE-RXN)
   IMP + H2O <-> 5-formamido-1-(5-phospho-D-ribosyl)-imidazole-4-carboxamide  (cytosol)
   Genes: LF82_1779

2. N5-carboxyaminoimidazole ribonucleotide synthase (RXN0-742)
   5-amino-1-(5-phospho-β-D-ribosyl)imidazole + ATP + hydrogencarbonate -> 2 H+ + N5-carboxyaminoimidazole ribonucleotide + ADP + phosphate  (cytosol)
   Genes: LF82_1780

3. N5-carboxyaminoimidazole ribonucleotide mutase (RXN0-743)
   N5-carboxyaminoimidazole ribonucleotide -> 5-amino-1-(5-phospho-D-ribosyl)imidazole-4-carboxylate  (cytosol)
   Genes: LF82_1777

4. phosphoribosylaminoimidazole-succinocarboxamide synthetase (SAICARSYN-RXN)
   ATP + L-aspartate + 5-amino-1-(5-phospho-D-ribosyl)imidazole-4-carboxylate -> H+ + ADP + phosphate + 5'-phosphoribosyl-4-(N-succinocarboxamide)-5-aminoimidazole  (cytosol)
   Genes: LF82_1775

5. adenylosuccinate lyase (AICARSYN-RXN)
   5'-phosphoribosyl-4-(N-succinocarboxamide)-5-aminoimidazole <-> 5-amino-1-(5-phospho-D-ribosyl)imidazole-4-carboxamide + fumarate  (cytosol)
   Genes: LF82_1774